Path2Models BMID000000140720: Betalain biosynthesis
Organism: Mycobacterium bovis (strain BCG / Pasteur 1173P2)
1 reaction and 2 genes.
The model assigns no subsystems; reactions are grouped by the KEGG pathway of their KEGG reaction, so a group may be only a fragment of its pathway. Arrows are two-way because the pipeline did not curate directions.

- H(+) + S-adenosyl-L-homocysteine + 3-methoxytyramine <-> S-adenosyl-L-methionine + dopamine in the intracellular. S-Adenosyl-L-methionine:catechol O-methyltransferase (EC 2.1.1.6), encoded by BCG_1741c or MetaCyc_GJW7_1767_MONOMER.

Genes: BCG_1741c, MetaCyc_GJW7_1767_MONOMER